Formation and hydrolysis of cholesterol esters in Homo sapiens
Subsystem of blankName (saracardoso/Metabolic_Models), a genome-scale metabolic model of Homo sapiens. It holds 173 reactions and 4 genes.

1. MAR03538, EC 3.1.1.13
   cholesterol-ester-laur + H2O => cholesterol + H+ + lauric acid  (lysosome)
   Genes: LIPA or CEL

2. MAR03539, EC 3.1.1.13
   cholesterol-ester-tridec + H2O => cholesterol + H+ + tridecylic acid  (lysosome)
   Genes: LIPA or CEL

3. MAR03540, EC 3.1.1.13
   cholesterol-ester-myrist + H2O => cholesterol + H+ + myristic acid  (lysosome)
   Genes: LIPA or CEL

4. MAR03541, EC 3.1.1.13
   cholesterol-ester-9-tetrade + H2O => (9E)-tetradecenoic acid + cholesterol + H+  (lysosome)
   Genes: LIPA or CEL

5. MAR03542, EC 3.1.1.13
   cholesterol-ester-7-tetrade + H2O => (7Z)-tetradecenoic acid + cholesterol + H+  (lysosome)
   Genes: LIPA or CEL

6. MAR03543, EC 3.1.1.13
   cholesterol-ester-5-tetra + H2O => cholesterol + H+ + physeteric acid  (lysosome)
   Genes: LIPA or CEL

7. MAR03544, EC 3.1.1.13
   cholesterol-ester-penta + H2O => cholesterol + H+ + pentadecylic acid  (lysosome)
   Genes: LIPA or CEL

8. MAR03545, EC 3.1.1.13
   cholesterol-ester-palm + H2O => cholesterol + H+ + palmitate  (lysosome)
   Genes: LIPA or CEL
   Evidence: PMID 11230747, 8112342

9. MAR03546, EC 3.1.1.13
   cholesterol-ester-7-hexa + H2O => 7-palmitoleic acid + cholesterol + H+  (lysosome)
   Genes: LIPA or CEL

10. MAR03547, EC 3.1.1.13
   cholesterol-ester-palmn + H2O => cholesterol + H+ + palmitolate  (lysosome)
   Genes: LIPA or CEL

11. MAR03548, EC 3.1.1.13
   cholesterol-ester-hepta + H2O => cholesterol + H+ + margaric acid  (lysosome)
   Genes: LIPA or CEL

12. MAR03549, EC 3.1.1.13
   cholesterol-ester-10-hepta + H2O => (10Z)-heptadecenoic acid + cholesterol + H+  (lysosome)
   Genes: LIPA or CEL

13. MAR03550, EC 3.1.1.13
   cholesterol-ester-9-heptade + H2O => 9-heptadecylenic acid + cholesterol + H+  (lysosome)
   Genes: LIPA or CEL

14. MAR03551, EC 3.1.1.13
   cholesterol-ester-stea + H2O => cholesterol + H+ + stearate  (lysosome)
   Genes: LIPA or CEL
   Evidence: PMID 11230747, 8112342

15. MAR03552, EC 3.1.1.13
   cholesterol-ester-ol + H2O => cholesterol + H+ + oleate  (lysosome)
   Genes: LIPA or CEL
   Evidence: PMID 11230747, 8112342

16. MAR03553, EC 3.1.1.13
   cholesterol-ester-13-octade + H2O => (13Z)-octadecenoic acid + cholesterol + H+  (lysosome)
   Genes: LIPA or CEL

17. MAR03554, EC 3.1.1.13
   cholesterol-ester-cis-vac + H2O => cholesterol + cis-vaccenic acid + H+  (lysosome)
   Genes: LIPA or CEL

18. MAR03555, EC 3.1.1.13
   cholesterol-ester-9-octa + H2O => cholesterol + elaidate + H+  (lysosome)
   Genes: LIPA or CEL

19. MAR03556, EC 3.1.1.13
   cholesterol-ester-7-octade + H2O => (7Z)-octadecenoic acid + cholesterol + H+  (lysosome)
   Genes: LIPA or CEL

20. MAR03557, EC 3.1.1.13
   cholesterol-ester-6,9-octa + H2O => (6Z,9Z)-octadecadienoic acid + cholesterol + H+  (lysosome)
   Genes: LIPA or CEL

21. MAR03558, EC 3.1.1.13
   cholesterol-ester-nanode + H2O => cholesterol + H+ + nonadecylic acid  (lysosome)
   Genes: LIPA or CEL

22. MAR03559, EC 3.1.1.13
   cholesterol-ester-eico + H2O => cholesterol + eicosanoate + H+  (lysosome)
   Genes: LIPA or CEL

23. MAR03560, EC 3.1.1.13
   cholesterol-ester-13-eicose + H2O => (13Z)-eicosenoic acid + cholesterol + H+  (lysosome)
   Genes: LIPA or CEL

24. MAR03561, EC 3.1.1.13
   cholesterol-ester-11-eico + H2O => cholesterol + cis-gondoic acid + H+  (lysosome)
   Genes: LIPA or CEL

25. MAR03562, EC 3.1.1.13
   cholesterol-ester-9-eicose + H2O => 9-eicosenoic acid + cholesterol + H+  (lysosome)
   Genes: LIPA or CEL

26. MAR03563, EC 3.1.1.13
   cholesterol-ester-8,11-eico + H2O => 8,11-eicosadienoic acid + cholesterol + H+  (lysosome)
   Genes: LIPA or CEL

27. MAR03564, EC 3.1.1.13
   cholesterol-ester-5,8,11-eico + H2O => cholesterol + H+ + mead acid  (lysosome)
   Genes: LIPA or CEL

28. MAR03565, EC 3.1.1.13
   cholesterol-ester-heneico + H2O => cholesterol + H+ + henicosanoic acid  (lysosome)
   Genes: LIPA or CEL

29. MAR03566, EC 3.1.1.13
   cholesterol-ester-docosa + H2O => behenic acid + cholesterol + H+  (lysosome)
   Genes: LIPA or CEL

30. MAR03567, EC 3.1.1.13
   cholesterol-ester-13-docose + H2O => cholesterol + cis-erucic acid + H+  (lysosome)
   Genes: LIPA or CEL

31. MAR03568, EC 3.1.1.13
   cholesterol-ester-11-docose + H2O => cholesterol + cis-cetoleic acid + H+  (lysosome)
   Genes: LIPA or CEL

32. MAR03569, EC 3.1.1.13
   cholesterol-ester-trico + H2O => cholesterol + H+ + tricosanoic acid  (lysosome)
   Genes: LIPA or CEL

33. MAR03570, EC 3.1.1.13
   cholesterol-ester-tetraco + H2O => cholesterol + H+ + lignocerate  (lysosome)
   Genes: LIPA or CEL

34. MAR03571, EC 3.1.1.13
   cholesterol-ester-15-tetra + H2O => cholesterol + H+ + nervonic acid  (lysosome)
   Genes: LIPA or CEL

35. MAR03572, EC 3.1.1.13
   cholesterol-ester-hexacosa + H2O => cerotic acid + cholesterol + H+  (lysosome)
   Genes: LIPA or CEL

36. MAR03573, EC 3.1.1.13
   cholesterol-ester-hexecose + H2O => cholesterol + H+ + ximenic acid  (lysosome)
   Genes: LIPA or CEL

37. MAR03574, EC 3.1.1.13
   cholesterol-ester-linolen + H2O => cholesterol + H+ + linolenate  (lysosome)
   Genes: LIPA or CEL

38. MAR03575, EC 3.1.1.13
   cholesterol-ester-6,9,12,15-octa + H2O => cholesterol + H+ + stearidonic acid  (lysosome)
   Genes: LIPA or CEL

39. MAR03576, EC 3.1.1.13
   cholesterol-ester-8,11,14,17-eico + H2O => cholesterol + H+ + omega-3-arachidonic acid  (lysosome)
   Genes: LIPA or CEL

40. MAR03577, EC 3.1.1.13
   cholesterol-ester-5,8,11,14,17-eico + H2O => cholesterol + EPA + H+  (lysosome)
   Genes: LIPA or CEL

41. MAR03578, EC 3.1.1.13
   cholesterol-ester-7,10,13,16,19-docosa + H2O => cholesterol + DPA + H+  (lysosome)
   Genes: LIPA or CEL

42. MAR03579, EC 3.1.1.13
   cholesterol-ester-9,12,15,18,21-tetra + H2O => (9Z,12Z,15Z,18Z,21Z)-TPA + cholesterol + H+  (lysosome)
   Genes: LIPA or CEL

43. MAR03580, EC 3.1.1.13
   cholesterol-ester-6,9,12,15,18,21-tetra + H2O => (6Z,9Z,12Z,15Z,18Z,21Z)-THA + cholesterol + H+  (lysosome)
   Genes: LIPA or CEL

44. MAR03581, EC 3.1.1.13
   cholesterol-ester-4,7,10,13,16,19-doco + H2O => cholesterol + DHA + H+  (lysosome)
   Genes: LIPA or CEL

45. MAR03582, EC 3.1.1.13
   cholesterol-ester-11,14,17-eico + H2O => (11Z,14Z,17Z)-eicosatrienoic acid + cholesterol + H+  (lysosome)
   Genes: LIPA or CEL

46. MAR03583, EC 3.1.1.13
   cholesterol-ester-13,16,19-doco + H2O => 13,16,19-docosatrienoic acid + cholesterol + H+  (lysosome)
   Genes: LIPA or CEL

47. MAR03584, EC 3.1.1.13
   cholesterol-ester-10,13,16,19-docosa + H2O => 10,13,16,19-docosatetraenoic acid + cholesterol + H+  (lysosome)
   Genes: LIPA or CEL

48. MAR03585, EC 3.1.1.13
   cholesterol-ester-12,15,18,21-tetracosa + H2O => 12,15,18,21-tetracosatetraenoic acid + cholesterol + H+  (lysosome)
   Genes: LIPA or CEL

49. MAR03586, EC 3.1.1.13
   cholesterol-ester-lin + H2O => cholesterol + H+ + linoleate  (lysosome)
   Genes: LIPA or CEL
   Evidence: PMID 11230747, 8112342

50. MAR03587, EC 3.1.1.13
   cholesterol-ester-gamma-lin + H2O => cholesterol + gamma-linolenate + H+  (lysosome)
   Genes: LIPA or CEL

51. MAR03588, EC 3.1.1.13
   cholesterol-ester-dihomo-gamma + H2O => cholesterol + dihomo-gamma-linolenate + H+  (lysosome)
   Genes: LIPA or CEL

52. MAR03589, EC 3.1.1.13
   cholesterol-ester-arach + H2O => arachidonate + cholesterol + H+  (lysosome)
   Genes: LIPA or CEL
   Evidence: PMID 11230747, 8112342

53. MAR03590, EC 3.1.1.13
   cholesterol-ester-7,10,13,16-docosa + H2O => adrenic acid + cholesterol + H+  (lysosome)
   Genes: LIPA or CEL

54. MAR03591, EC 3.1.1.13
   cholesterol-ester-9,12,15,18-tetraco + H2O => (9Z,12Z,15Z,18Z)-TTA + cholesterol + H+  (lysosome)
   Genes: LIPA or CEL

55. MAR03592, EC 3.1.1.13
   cholesterol-ester-6,9,12,15,18-tetraco + H2O => (6Z,9Z,12Z,15Z,18Z)-TPA + cholesterol + H+  (lysosome)
   Genes: LIPA or CEL

56. MAR03593, EC 3.1.1.13
   cholesterol-ester-4,7,10,13,16-docosa + H2O => (4Z,7Z,10Z,13Z,16Z)-DPA + cholesterol + H+  (lysosome)
   Genes: LIPA or CEL

57. MAR03594, EC 3.1.1.13
   cholesterol-ester-11,14-eicosa + H2O => (11Z,14Z)-eicosadienoic acid + cholesterol + H+  (lysosome)
   Genes: LIPA or CEL

58. MAR03595, EC 3.1.1.13
   cholesterol-ester-13,16-docosa + H2O => (13Z,16Z)-docosadienoic acid + cholesterol + H+  (lysosome)
   Genes: LIPA or CEL

59. MAR03596, EC 3.1.1.13
   cholesterol-ester-10,13,16-docosa + H2O => 10,13,16-docosatriynoic acid + cholesterol + H+  (lysosome)
   Genes: LIPA or CEL

60. MAR03625, EC 2.3.1.26
   cholesterol + lauroyl-CoA => cholesterol-ester-laur + CoA  (endoplasmic reticulum)
   Genes: SOAT1 or SOAT2 Closed in the default model.

61. MAR03684, EC 3.1.1.13
   cholesterol-ester-laur + H2O => cholesterol + H+ + lauric acid  (endoplasmic reticulum)
   Genes: LIPA or CEL Closed in the default model.

62. MAR03626, EC 2.3.1.26
   cholesterol + tridecanoyl-CoA => cholesterol-ester-tridec + CoA  (endoplasmic reticulum)
   Genes: SOAT1 or SOAT2 Closed in the default model.

63. MAR03685, EC 3.1.1.13
   cholesterol-ester-tridec + H2O => cholesterol + H+ + tridecylic acid  (endoplasmic reticulum)
   Genes: LIPA or CEL Closed in the default model.

64. MAR03627, EC 2.3.1.26
   cholesterol + myristoyl-CoA => cholesterol-ester-myrist + CoA  (endoplasmic reticulum)
   Genes: SOAT1 or SOAT2 Closed in the default model.

65. MAR03686, EC 3.1.1.13
   cholesterol-ester-myrist + H2O => cholesterol + H+ + myristic acid  (endoplasmic reticulum)
   Genes: LIPA or CEL Closed in the default model.

66. MAR03628, EC 2.3.1.26
   (9E)-tetradecenoyl-CoA + cholesterol => cholesterol-ester-9-tetrade + CoA  (endoplasmic reticulum)
   Genes: SOAT1 or SOAT2 Closed in the default model.

67. MAR03687, EC 3.1.1.13
   cholesterol-ester-9-tetrade + H2O => (9E)-tetradecenoic acid + cholesterol + H+  (endoplasmic reticulum)
   Genes: LIPA or CEL Closed in the default model.

68. MAR03629, EC 2.3.1.26
   (7Z)-tetradecenoyl-CoA + cholesterol => cholesterol-ester-7-tetrade + CoA  (endoplasmic reticulum)
   Genes: SOAT1 or SOAT2 Closed in the default model.

69. MAR03688, EC 3.1.1.13
   cholesterol-ester-7-tetrade + H2O => (7Z)-tetradecenoic acid + cholesterol + H+  (endoplasmic reticulum)
   Genes: LIPA or CEL Closed in the default model.

70. MAR03630, EC 2.3.1.26
   5-tetradecenoyl-CoA + cholesterol => cholesterol-ester-5-tetra + CoA  (endoplasmic reticulum)
   Genes: SOAT1 or SOAT2 Closed in the default model.

71. MAR03689, EC 3.1.1.13
   cholesterol-ester-5-tetra + H2O => cholesterol + H+ + physeteric acid  (endoplasmic reticulum)
   Genes: LIPA or CEL Closed in the default model.

72. MAR03631, EC 2.3.1.26
   cholesterol + pentadecanoyl-CoA => cholesterol-ester-penta + CoA  (endoplasmic reticulum)
   Genes: SOAT1 or SOAT2 Closed in the default model.

73. MAR03690, EC 3.1.1.13
   cholesterol-ester-penta + H2O => cholesterol + H+ + pentadecylic acid  (endoplasmic reticulum)
   Genes: LIPA or CEL Closed in the default model.

74. MAR03632, EC 2.3.1.26
   cholesterol + palmitoyl-CoA => cholesterol-ester-palm + CoA  (endoplasmic reticulum)
   Genes: SOAT1 or SOAT2
   Evidence: PMID 2760547, 7822296, 9242919 Closed in the default model.

75. MAR03691, EC 3.1.1.13
   cholesterol-ester-palm + H2O => cholesterol + H+ + palmitate  (endoplasmic reticulum)
   Genes: LIPA or CEL
   Evidence: PMID 11230747, 8112342 Closed in the default model.

76. MAR03633, EC 2.3.1.26
   7-hexadecenoyl-CoA + cholesterol => cholesterol-ester-7-hexa + CoA  (endoplasmic reticulum)
   Genes: SOAT1 or SOAT2 Closed in the default model.

77. MAR03692, EC 3.1.1.13
   cholesterol-ester-7-hexa + H2O => 7-palmitoleic acid + cholesterol + H+  (endoplasmic reticulum)
   Genes: LIPA or CEL Closed in the default model.

78. MAR03634, EC 2.3.1.26
   cholesterol + palmitoleoyl-CoA => cholesterol-ester-palmn + CoA  (endoplasmic reticulum)
   Genes: SOAT1 or SOAT2
   Evidence: PMID 2760547, 7822296, 9242919 Closed in the default model.

79. MAR03693, EC 3.1.1.13
   cholesterol-ester-palmn + H2O => cholesterol + H+ + palmitolate  (endoplasmic reticulum)
   Genes: LIPA or CEL
   Evidence: PMID 11230747, 8112342 Closed in the default model.

80. MAR03635, EC 2.3.1.26
   cholesterol + heptadecanoyl-CoA => cholesterol-ester-hepta + CoA  (endoplasmic reticulum)
   Genes: SOAT1 or SOAT2 Closed in the default model.

81. MAR03694, EC 3.1.1.13
   cholesterol-ester-hepta + H2O => cholesterol + H+ + margaric acid  (endoplasmic reticulum)
   Genes: LIPA or CEL Closed in the default model.

82. MAR03636, EC 2.3.1.26
   (10Z)-heptadecenoyl-CoA + cholesterol => cholesterol-ester-10-hepta + CoA  (endoplasmic reticulum)
   Genes: SOAT1 or SOAT2 Closed in the default model.

83. MAR03695, EC 3.1.1.13
   cholesterol-ester-10-hepta + H2O => (10Z)-heptadecenoic acid + cholesterol + H+  (endoplasmic reticulum)
   Genes: LIPA or CEL Closed in the default model.

84. MAR03637, EC 2.3.1.26
   9-heptadecenoyl-CoA + cholesterol => cholesterol-ester-9-heptade + CoA  (endoplasmic reticulum)
   Genes: SOAT1 or SOAT2 Closed in the default model.

85. MAR03696, EC 3.1.1.13
   cholesterol-ester-9-heptade + H2O => 9-heptadecylenic acid + cholesterol + H+  (endoplasmic reticulum)
   Genes: LIPA or CEL Closed in the default model.

86. MAR03638, EC 2.3.1.26
   cholesterol + stearoyl-CoA => cholesterol-ester-stea + CoA  (endoplasmic reticulum)
   Genes: SOAT1 or SOAT2
   Evidence: PMID 2760547, 7822296, 9242919 Closed in the default model.

87. MAR03697, EC 3.1.1.13
   cholesterol-ester-stea + H2O => cholesterol + H+ + stearate  (endoplasmic reticulum)
   Genes: LIPA or CEL
   Evidence: PMID 11230747, 8112342 Closed in the default model.

88. MAR03639, EC 2.3.1.26
   (13Z)-octadecenoyl-CoA + cholesterol => cholesterol-ester-13-octade + CoA  (endoplasmic reticulum)
   Genes: SOAT1 or SOAT2 Closed in the default model.

89. MAR03698, EC 3.1.1.13
   cholesterol-ester-13-octade + H2O => (13Z)-octadecenoic acid + cholesterol + H+  (endoplasmic reticulum)
   Genes: LIPA or CEL Closed in the default model.

90. MAR03640, EC 2.3.1.26
   cholesterol + cis-vaccenoyl-CoA => cholesterol-ester-cis-vac + CoA  (endoplasmic reticulum)
   Genes: SOAT1 or SOAT2 Closed in the default model.

91. MAR03699, EC 3.1.1.13
   cholesterol-ester-cis-vac + H2O => cholesterol + cis-vaccenic acid + H+  (endoplasmic reticulum)
   Genes: LIPA or CEL Closed in the default model.

92. MAR03641, EC 2.3.1.26
   cholesterol + oleoyl-CoA => cholesterol-ester-ol + CoA  (endoplasmic reticulum)
   Genes: SOAT1 or SOAT2
   Evidence: PMID 2760547, 7822296, 9242919 Closed in the default model.

93. MAR03700, EC 3.1.1.13
   cholesterol-ester-ol + H2O => cholesterol + H+ + oleate  (endoplasmic reticulum)
   Genes: LIPA or CEL
   Evidence: PMID 11230747, 8112342 Closed in the default model.

94. MAR03642, EC 2.3.1.26
   (9E)-octadecenoyl-CoA + cholesterol => cholesterol-ester-9-octa + CoA  (endoplasmic reticulum)
   Genes: SOAT1 or SOAT2 Closed in the default model.

95. MAR03701, EC 3.1.1.13
   cholesterol-ester-9-octa + H2O => cholesterol + elaidate + H+  (endoplasmic reticulum)
   Genes: LIPA or CEL Closed in the default model.

96. MAR03643, EC 2.3.1.26
   (7Z)-octadecenoyl-CoA + cholesterol => cholesterol-ester-7-octade + CoA  (endoplasmic reticulum)
   Genes: SOAT1 or SOAT2 Closed in the default model.

97. MAR03644, EC 2.3.1.26
   (6Z,9Z)-octadecadienoyl-CoA + cholesterol => cholesterol-ester-6,9-octa + CoA  (endoplasmic reticulum)
   Genes: SOAT1 or SOAT2 Closed in the default model.

98. MAR03703, EC 3.1.1.13
   cholesterol-ester-6,9-octa + H2O => (6Z,9Z)-octadecadienoic acid + cholesterol + H+  (endoplasmic reticulum)
   Genes: LIPA or CEL Closed in the default model.

99. MAR03645, EC 2.3.1.26
   cholesterol + nonadecanoyl-CoA => cholesterol-ester-nanode + CoA  (endoplasmic reticulum)
   Genes: SOAT1 or SOAT2 Closed in the default model.

100. MAR03704, EC 3.1.1.13
   cholesterol-ester-nanode + H2O => cholesterol + H+ + nonadecylic acid  (endoplasmic reticulum)
   Genes: LIPA or CEL Closed in the default model.

101. MAR03646, EC 2.3.1.26
   cholesterol + eicosanoyl-CoA => cholesterol-ester-eico + CoA  (endoplasmic reticulum)
   Genes: SOAT1 or SOAT2 Closed in the default model.

102. MAR03705, EC 3.1.1.13
   cholesterol-ester-eico + H2O => cholesterol + eicosanoate + H+  (endoplasmic reticulum)
   Genes: LIPA or CEL Closed in the default model.

103. MAR03647, EC 2.3.1.26
   (13Z)-eicosenoyl-CoA + cholesterol => cholesterol-ester-13-eicose + CoA  (endoplasmic reticulum)
   Genes: SOAT1 or SOAT2 Closed in the default model.

104. MAR03706, EC 3.1.1.13
   cholesterol-ester-13-eicose + H2O => (13Z)-eicosenoic acid + cholesterol + H+  (endoplasmic reticulum)
   Genes: LIPA or CEL Closed in the default model.

105. MAR03648, EC 2.3.1.26
   (11Z)-eicosenoyl-CoA + cholesterol => cholesterol-ester-11-eico + CoA  (endoplasmic reticulum)
   Genes: SOAT1 or SOAT2 Closed in the default model.

106. MAR03707, EC 3.1.1.13
   cholesterol-ester-11-eico + H2O => cholesterol + cis-gondoic acid + H+  (endoplasmic reticulum)
   Genes: LIPA or CEL Closed in the default model.

107. MAR03649, EC 2.3.1.26
   9-eicosenoyl-CoA + cholesterol => cholesterol-ester-9-eicose + CoA  (endoplasmic reticulum)
   Genes: SOAT1 or SOAT2 Closed in the default model.

108. MAR03708, EC 3.1.1.13
   cholesterol-ester-9-eicose + H2O => 9-eicosenoic acid + cholesterol + H+  (endoplasmic reticulum)
   Genes: LIPA or CEL Closed in the default model.

109. MAR03650, EC 2.3.1.26
   (8Z,11Z)-eicosadienoyl-CoA + cholesterol => cholesterol-ester-8,11-eico + CoA  (endoplasmic reticulum)
   Genes: SOAT1 or SOAT2 Closed in the default model.

110. MAR03709, EC 3.1.1.13
   cholesterol-ester-8,11-eico + H2O => 8,11-eicosadienoic acid + cholesterol + H+  (endoplasmic reticulum)
   Genes: LIPA or CEL Closed in the default model.

111. MAR03651, EC 2.3.1.26
   (5Z,8Z,11Z)-eicosatrienoyl-CoA + cholesterol => cholesterol-ester-5,8,11-eico + CoA  (endoplasmic reticulum)
   Genes: SOAT1 or SOAT2 Closed in the default model.

112. MAR03710, EC 3.1.1.13
   cholesterol-ester-5,8,11-eico + H2O => cholesterol + H+ + mead acid  (endoplasmic reticulum)
   Genes: LIPA or CEL Closed in the default model.

113. MAR03652, EC 2.3.1.26
   cholesterol + heneicosanoyl-CoA => cholesterol-ester-heneico + CoA  (endoplasmic reticulum)
   Genes: SOAT1 or SOAT2 Closed in the default model.

114. MAR03711, EC 3.1.1.13
   cholesterol-ester-heneico + H2O => cholesterol + H+ + henicosanoic acid  (endoplasmic reticulum)
   Genes: LIPA or CEL Closed in the default model.

115. MAR03653, EC 2.3.1.26
   cholesterol + docosanoyl-CoA => cholesterol-ester-docosa + CoA  (endoplasmic reticulum)
   Genes: SOAT1 or SOAT2 Closed in the default model.

116. MAR03712, EC 3.1.1.13
   cholesterol-ester-docosa + H2O => behenic acid + cholesterol + H+  (endoplasmic reticulum)
   Genes: LIPA or CEL Closed in the default model.

117. MAR03654, EC 2.3.1.26
   (13Z)-docosenoyl-CoA + cholesterol => cholesterol-ester-13-docose + CoA  (endoplasmic reticulum)
   Genes: SOAT1 or SOAT2 Closed in the default model.

118. MAR03713, EC 3.1.1.13
   cholesterol-ester-13-docose + H2O => cholesterol + cis-erucic acid + H+  (endoplasmic reticulum)
   Genes: LIPA or CEL Closed in the default model.

119. MAR03655, EC 2.3.1.26
   (11Z)-docosenoyl-CoA + cholesterol => cholesterol-ester-11-docose + CoA  (endoplasmic reticulum)
   Genes: SOAT1 or SOAT2 Closed in the default model.

120. MAR03714, EC 3.1.1.13
   cholesterol-ester-11-docose + H2O => cholesterol + cis-cetoleic acid + H+  (endoplasmic reticulum)
   Genes: LIPA or CEL Closed in the default model.

121. MAR03656, EC 2.3.1.26
   cholesterol + tricosanoyl-CoA => cholesterol-ester-trico + CoA  (endoplasmic reticulum)
   Genes: SOAT1 or SOAT2 Closed in the default model.

122. MAR03715, EC 3.1.1.13
   cholesterol-ester-trico + H2O => cholesterol + H+ + tricosanoic acid  (endoplasmic reticulum)
   Genes: LIPA or CEL Closed in the default model.

123. MAR03657, EC 2.3.1.26
   cholesterol + tetracosanoyl-CoA => cholesterol-ester-tetraco + CoA  (endoplasmic reticulum)
   Genes: SOAT1 or SOAT2 Closed in the default model.

124. MAR03716, EC 3.1.1.13
   cholesterol-ester-tetraco + H2O => cholesterol + H+ + lignocerate  (endoplasmic reticulum)
   Genes: LIPA or CEL Closed in the default model.

125. MAR03658, EC 2.3.1.26
   (15Z)-tetracosenoyl-CoA + cholesterol => cholesterol-ester-15-tetra + CoA  (endoplasmic reticulum)
   Genes: SOAT1 or SOAT2 Closed in the default model.

126. MAR03717, EC 3.1.1.13
   cholesterol-ester-15-tetra + H2O => cholesterol + H+ + nervonic acid  (endoplasmic reticulum)
   Genes: LIPA or CEL Closed in the default model.

127. MAR03659, EC 2.3.1.26
   cholesterol + hexacosanoyl-CoA => cholesterol-ester-hexacosa + CoA  (endoplasmic reticulum)
   Genes: SOAT1 or SOAT2 Closed in the default model.

128. MAR03718, EC 3.1.1.13
   cholesterol-ester-hexacosa + H2O => cerotic acid + cholesterol + H+  (endoplasmic reticulum)
   Genes: LIPA or CEL Closed in the default model.

129. MAR03660, EC 2.3.1.26
   cholesterol + hexacosenoyl-CoA => cholesterol-ester-hexecose + CoA  (endoplasmic reticulum)
   Genes: SOAT1 or SOAT2 Closed in the default model.

130. MAR03719, EC 3.1.1.13
   cholesterol-ester-hexecose + H2O => cholesterol + H+ + ximenic acid  (endoplasmic reticulum)
   Genes: LIPA or CEL Closed in the default model.

131. MAR03661, EC 2.3.1.26
   cholesterol + linolenoyl-CoA => cholesterol-ester-linolen + CoA  (endoplasmic reticulum)
   Genes: SOAT1 or SOAT2
   Evidence: PMID 2760547, 7822296, 9242919 Closed in the default model.

132. MAR03720, EC 3.1.1.13
   cholesterol-ester-linolen + H2O => cholesterol + H+ + linolenate  (endoplasmic reticulum)
   Genes: LIPA or CEL
   Evidence: PMID 11230747, 8112342 Closed in the default model.

133. MAR03662, EC 2.3.1.26
   (6Z,9Z,12Z,15Z)-octadecatetraenoyl-CoA + cholesterol => cholesterol-ester-6,9,12,15-octa + CoA  (endoplasmic reticulum)
   Genes: SOAT1 or SOAT2 Closed in the default model.

134. MAR03721, EC 3.1.1.13
   cholesterol-ester-6,9,12,15-octa + H2O => cholesterol + H+ + stearidonic acid  (endoplasmic reticulum)
   Genes: LIPA or CEL Closed in the default model.

135. MAR03663, EC 2.3.1.26
   (8Z,11Z,14Z,17Z)-eicosatetraenoyl-CoA + cholesterol => cholesterol-ester-8,11,14,17-eico + CoA  (endoplasmic reticulum)
   Genes: SOAT1 or SOAT2 Closed in the default model.

136. MAR03722, EC 3.1.1.13
   cholesterol-ester-8,11,14,17-eico + H2O => cholesterol + H+ + omega-3-arachidonic acid  (endoplasmic reticulum)
   Genes: LIPA or CEL Closed in the default model.

137. MAR03664, EC 2.3.1.26
   (5Z,8Z,11Z,14Z,17Z)-eicosapentaenoyl-CoA + cholesterol => cholesterol-ester-5,8,11,14,17-eico + CoA  (endoplasmic reticulum)
   Genes: SOAT1 or SOAT2 Closed in the default model.

138. MAR03723, EC 3.1.1.13
   cholesterol-ester-5,8,11,14,17-eico + H2O => cholesterol + EPA + H+  (endoplasmic reticulum)
   Genes: LIPA or CEL Closed in the default model.

139. MAR03665, EC 2.3.1.26
   (7Z,10Z,13Z,16Z,19Z)-docosapentaenoyl-CoA + cholesterol => cholesterol-ester-7,10,13,16,19-docosa + CoA  (endoplasmic reticulum)
   Genes: SOAT1 or SOAT2 Closed in the default model.

140. MAR03724, EC 3.1.1.13
   cholesterol-ester-7,10,13,16,19-docosa + H2O => cholesterol + DPA + H+  (endoplasmic reticulum)
   Genes: LIPA or CEL Closed in the default model.

141. MAR03666, EC 2.3.1.26
   (9Z,12Z,15Z,18Z,21Z)-tetracosapentaenoyl-CoA + cholesterol => cholesterol-ester-9,12,15,18,21-tetra + CoA  (endoplasmic reticulum)
   Genes: SOAT1 or SOAT2 Closed in the default model.

142. MAR03725, EC 3.1.1.13
   cholesterol-ester-9,12,15,18,21-tetra + H2O => (9Z,12Z,15Z,18Z,21Z)-TPA + cholesterol + H+  (endoplasmic reticulum)
   Genes: LIPA or CEL Closed in the default model.

143. MAR03667, EC 2.3.1.26
   (6Z,9Z,12Z,15Z,18Z,21Z)-tetracosahexaenoyl-CoA + cholesterol => cholesterol-ester-6,9,12,15,18,21-tetra + CoA  (endoplasmic reticulum)
   Genes: SOAT1 or SOAT2 Closed in the default model.

144. MAR03726, EC 3.1.1.13
   cholesterol-ester-6,9,12,15,18,21-tetra + H2O => (6Z,9Z,12Z,15Z,18Z,21Z)-THA + cholesterol + H+  (endoplasmic reticulum)
   Genes: LIPA or CEL Closed in the default model.

145. MAR03668, EC 2.3.1.26
   (4Z,7Z,10Z,13Z,16Z,19Z)-docosahexaenoyl-CoA + cholesterol => cholesterol-ester-4,7,10,13,16,19-doco + CoA  (endoplasmic reticulum)
   Genes: SOAT1 or SOAT2 Closed in the default model.

146. MAR03727, EC 3.1.1.13
   cholesterol-ester-4,7,10,13,16,19-doco + H2O => cholesterol + DHA + H+  (endoplasmic reticulum)
   Genes: LIPA or CEL Closed in the default model.

147. MAR03669, EC 2.3.1.26
   (11Z,14Z,17Z)-eicosatrienoyl-CoA + cholesterol => cholesterol-ester-11,14,17-eico + CoA  (endoplasmic reticulum)
   Genes: SOAT1 or SOAT2 Closed in the default model.

148. MAR03728, EC 3.1.1.13
   cholesterol-ester-11,14,17-eico + H2O => (11Z,14Z,17Z)-eicosatrienoic acid + cholesterol + H+  (endoplasmic reticulum)
   Genes: LIPA or CEL Closed in the default model.

149. MAR03670, EC 2.3.1.26
   13,16,19-docosatrienoyl-CoA + cholesterol => cholesterol-ester-13,16,19-doco + CoA  (endoplasmic reticulum)
   Genes: SOAT1 or SOAT2 Closed in the default model.

150. MAR03729, EC 3.1.1.13
   cholesterol-ester-13,16,19-doco + H2O => 13,16,19-docosatrienoic acid + cholesterol + H+  (endoplasmic reticulum)
   Genes: LIPA or CEL Closed in the default model.

151. MAR03671, EC 2.3.1.26
   10,13,16,19-docosatetraenoyl-CoA + cholesterol => cholesterol-ester-10,13,16,19-docosa + CoA  (endoplasmic reticulum)
   Genes: SOAT1 or SOAT2 Closed in the default model.

152. MAR03672, EC 2.3.1.26
   12,15,18,21-tetracosatetraenoyl-CoA + cholesterol => cholesterol-ester-12,15,18,21-tetracosa + CoA  (endoplasmic reticulum)
   Genes: SOAT1 or SOAT2 Closed in the default model.

153. MAR03673, EC 2.3.1.26
   cholesterol + linoleoyl-CoA => cholesterol-ester-lin + CoA  (endoplasmic reticulum)
   Genes: SOAT1 or SOAT2
   Evidence: PMID 2760547, 7822296, 9242919 Closed in the default model.

154. MAR03732, EC 3.1.1.13
   cholesterol-ester-lin + H2O => cholesterol + H+ + linoleate  (endoplasmic reticulum)
   Genes: LIPA or CEL
   Evidence: PMID 11230747, 8112342 Closed in the default model.

155. MAR03674, EC 2.3.1.26
   cholesterol + gamma-linolenoyl-CoA => cholesterol-ester-gamma-lin + CoA  (endoplasmic reticulum)
   Genes: SOAT1 or SOAT2
   Evidence: PMID 2760547, 7822296, 9242919 Closed in the default model.

156. MAR03733, EC 3.1.1.13
   cholesterol-ester-gamma-lin + H2O => cholesterol + gamma-linolenate + H+  (endoplasmic reticulum)
   Genes: LIPA or CEL
   Evidence: PMID 11230747, 8112342 Closed in the default model.

157. MAR03675, EC 2.3.1.26
   cholesterol + dihomo-gamma-linolenoyl-CoA => cholesterol-ester-dihomo-gamma + CoA  (endoplasmic reticulum)
   Genes: SOAT1 or SOAT2 Closed in the default model.

158. MAR03734, EC 3.1.1.13
   cholesterol-ester-dihomo-gamma + H2O => cholesterol + dihomo-gamma-linolenate + H+  (endoplasmic reticulum)
   Genes: LIPA or CEL Closed in the default model.

159. MAR03676, EC 2.3.1.26
   arachidonyl-CoA + cholesterol => cholesterol-ester-arach + CoA  (endoplasmic reticulum)
   Genes: SOAT1 or SOAT2
   Evidence: PMID 2760547, 7822296, 9242919 Closed in the default model.

160. MAR03735, EC 3.1.1.13
   cholesterol-ester-arach + H2O => arachidonate + cholesterol + H+  (endoplasmic reticulum)
   Genes: LIPA or CEL
   Evidence: PMID 11230747, 8112342 Closed in the default model.

161. MAR03677, EC 2.3.1.26
   (7Z,10Z,13Z,16Z)-docosatetraenoyl-CoA + cholesterol => cholesterol-ester-7,10,13,16-docosa + CoA  (endoplasmic reticulum)
   Genes: SOAT1 or SOAT2 Closed in the default model.

162. MAR03736, EC 3.1.1.13
   cholesterol-ester-7,10,13,16-docosa + H2O => adrenic acid + cholesterol + H+  (endoplasmic reticulum)
   Genes: LIPA or CEL Closed in the default model.

163. MAR03678, EC 2.3.1.26
   (9Z,12Z,15Z,18Z)-tetracosatetraenoyl-CoA + cholesterol => cholesterol-ester-9,12,15,18-tetraco + CoA  (endoplasmic reticulum)
   Genes: SOAT1 or SOAT2 Closed in the default model.

164. MAR03737, EC 3.1.1.13
   cholesterol-ester-9,12,15,18-tetraco + H2O => (9Z,12Z,15Z,18Z)-TTA + cholesterol + H+  (endoplasmic reticulum)
   Genes: LIPA or CEL Closed in the default model.

165. MAR03679, EC 2.3.1.26
   (6Z,9Z,12Z,15Z,18Z)-tetracosapentaenoyl-CoA + cholesterol => cholesterol-ester-6,9,12,15,18-tetraco + CoA  (endoplasmic reticulum)
   Genes: SOAT1 or SOAT2 Closed in the default model.

166. MAR03738, EC 3.1.1.13
   cholesterol-ester-6,9,12,15,18-tetraco + H2O => (6Z,9Z,12Z,15Z,18Z)-TPA + cholesterol + H+  (endoplasmic reticulum)
   Genes: LIPA or CEL Closed in the default model.

167. MAR03680, EC 2.3.1.26
   (4Z,7Z,10Z,13Z,16Z)-docosapentaenoyl-CoA + cholesterol => cholesterol-ester-4,7,10,13,16-docosa + CoA  (endoplasmic reticulum)
   Genes: SOAT1 or SOAT2 Closed in the default model.

168. MAR03739, EC 3.1.1.13
   cholesterol-ester-4,7,10,13,16-docosa + H2O => (4Z,7Z,10Z,13Z,16Z)-DPA + cholesterol + H+  (endoplasmic reticulum)
   Genes: LIPA or CEL Closed in the default model.

169. MAR03681, EC 2.3.1.26
   (11Z,14Z)-eicosadienoyl-CoA + cholesterol => cholesterol-ester-11,14-eicosa + CoA  (endoplasmic reticulum)
   Genes: SOAT1 or SOAT2 Closed in the default model.

170. MAR03740, EC 3.1.1.13
   cholesterol-ester-11,14-eicosa + H2O => (11Z,14Z)-eicosadienoic acid + cholesterol + H+  (endoplasmic reticulum)
   Genes: LIPA or CEL Closed in the default model.

171. MAR03682, EC 2.3.1.26
   (13Z,16Z)-docosadienoyl-CoA + cholesterol => cholesterol-ester-13,16-docosa + CoA  (endoplasmic reticulum)
   Genes: SOAT1 or SOAT2 Closed in the default model.

172. MAR03741, EC 3.1.1.13
   cholesterol-ester-13,16-docosa + H2O => (13Z,16Z)-docosadienoic acid + cholesterol + H+  (endoplasmic reticulum)
   Genes: LIPA or CEL Closed in the default model.

173. MAR03683, EC 2.3.1.26
   10,13,16-docosatrienoyl-CoA + cholesterol => cholesterol-ester-10,13,16-docosa + CoA  (endoplasmic reticulum)
   Genes: SOAT1 or SOAT2 Closed in the default model.